One subsystem of miBC2022_Anaerotardibacter_muris_CLA_AA_M13-draft (thh32/MiMiC2), a genome-scale metabolic model of an organism or community that the file does not name: 19 reactions and 7 genes.

- ATP + NH3 + L-Glutamate => H+ + ADP + Phosphate + L-Glutamine in the cytosol. L-Glutamate:ammonia ligase (ADP-forming) (EC 6.3.1.2), encoded by NODE_4_length_184267_cov_51.118079_176473_175142.
- H2O + Oxaloacetate + Acetyl-CoA => H+ + CoA + Citrate in the cytosol. acetyl-CoA:oxaloacetate C-acetyltransferase (thioester-hydrolysing) (EC 2.3.3.16, 2.3.3.1, 4.1.3.7), encoded by NODE_5_length_169996_cov_67.907809_47412_46120.
- Citrate <=> Isocitrate in the cytosol. citrate hydroxymutase (EC 4.2.1.3, 4.2.1.4), encoded by NODE_1_length_475860_cov_74.251346_13826_11202 and NODE_3_length_236490_cov_50.923722_63226_64968.
- NADP + Isocitrate => CO2 + NADPH + 2-Oxoglutarate in the cytosol. Isocitrate:NADP+ oxidoreductase (decarboxylating) (EC 1.1.1.42), encoded by NODE_1_length_475860_cov_74.251346_14966_13896.
- NAD + Isocitrate => CO2 + NADH + 2-Oxoglutarate in the cytosol. Isocitrate:NAD+ oxidoreductase (decarboxylating) (EC 1.1.1.286, 1.1.1.41), encoded by NODE_1_length_475860_cov_74.251346_14993_13896 and NODE_3_length_236490_cov_50.923722_65041_66135.
- NADP + Isocitrate <=> H+ + NADPH + Oxalosuccinate in the cytosol. Isocitrate:NADP+ oxidoreductase (decarboxylating) (EC 1.1.1.42), encoded by NODE_1_length_475860_cov_74.251346_14966_13896.
- H+ + Oxalosuccinate => CO2 + 2-Oxoglutarate in the cytosol. oxalosuccinate carboxy-lyase (2-oxoglutarate-forming) (EC 1.1.1.42), encoded by NODE_1_length_475860_cov_74.251346_14966_13896.
- NADP + D-threo-Isocitric acid <=> H+ + NADPH + Oxalosuccinate in the cytosol. Isocitrate:NADP+ oxidoreductase (EC 1.1.1.42), encoded by NODE_1_length_475860_cov_74.251346_14966_13896.
- NADP + D-erythro-Isocitric acid <=> H+ + NADPH + Oxalosuccinate in the cytosol. Isocitrate:NADP+ oxidoreductase (EC 1.1.1.42), encoded by NODE_1_length_475860_cov_74.251346_14966_13896.
- Isocitrate <=> H2O + cis-Aconitate in the cytosol. isocitrate hydro-lyase (cis-aconitate-forming) (EC 4.2.1.3, 4.2.1.4), encoded by NODE_1_length_475860_cov_74.251346_13826_11202 and NODE_3_length_236490_cov_50.923722_63226_64968.
- Citrate <=> H2O + cis-Aconitate in the cytosol. citrate hydro-lyase (cis-aconitate-forming) (EC 4.2.1.3, 4.2.1.4), encoded by NODE_1_length_475860_cov_74.251346_13826_11202 and NODE_3_length_236490_cov_50.923722_63226_64968.
- D-threo-Isocitric acid <=> H2O + cis-Aconitate in the cytosol. isocitrate hydro-lyase (cis-aconitate-forming) (EC 4.2.1.3, 4.2.1.4), encoded by NODE_1_length_475860_cov_74.251346_13826_11202 and NODE_3_length_236490_cov_50.923722_63226_64968.
- D-erythro-Isocitric acid <=> H2O + cis-Aconitate in the cytosol. isocitrate hydro-lyase (cis-aconitate-forming) (EC 4.2.1.3, 4.2.1.4), encoded by NODE_1_length_475860_cov_74.251346_13826_11202 and NODE_3_length_236490_cov_50.923722_63226_64968.
- Citrate <=> D-threo-Isocitric acid in the cytosol. citrate hydroxymutase (EC 4.2.1.3, 4.2.1.4), encoded by NODE_1_length_475860_cov_74.251346_13826_11202 and NODE_3_length_236490_cov_50.923722_63226_64968.
- NADP + D-threo-Isocitric acid => CO2 + NADPH + 2-Oxoglutarate in the cytosol. Isocitrate:NADP+ oxidoreductase (decarboxylating) (EC 1.1.1.42), encoded by NODE_1_length_475860_cov_74.251346_14966_13896.
- Citrate <=> D-erythro-Isocitric acid in the cytosol. citrate hydroxymutase (EC 4.2.1.3, 4.2.1.4), encoded by NODE_1_length_475860_cov_74.251346_13826_11202 and NODE_3_length_236490_cov_50.923722_63226_64968.
- NADP + D-erythro-Isocitric acid => CO2 + NADPH + 2-Oxoglutarate in the cytosol. Isocitrate:NADP+ oxidoreductase (decarboxylating) (EC 1.1.1.42), encoded by NODE_1_length_475860_cov_74.251346_14966_13896.
- ATP + NH3 + Undecaprenyl-diphospho-N-acetylmuramoyl-(N-acetylglucosamine)-L-alanyl-D-glutamyl-L-lysyl-D-alanyl-D-alanine => H+ + ADP + Phosphate + Undecaprenyl-diphospho-N-acetylmuramoyl-(N-acetylglucosamine)-L-alanyl-D-glutaminyl-L-lysyl-D-alanyl-D-alanine in the cytosol. glutamine synthetase, putative (EC 6.3.1.2), encoded by NODE_4_length_184267_cov_51.118079_176473_175142.
- ATP + NH3 + Undecaprenyl-diphospho-N-acetylmuramoyl--N-acetylglucosamine-L-ala-D-glu-meso-2-6-diaminopimeloyl-D-ala-D-ala => H+ + ADP + Phosphate + Undecaprenyl-diphospho-N-acetylmuramoyl-(N-acetylglucosamine)-L-alanyl-D-glutaminyl-meso-2,6-diaminopimeloyl-D-alanyl-D-alanine in the cytosol. glutamine synthetase, putative (EC 6.3.1.2), encoded by NODE_4_length_184267_cov_51.118079_176473_175142.

Subsystem: L-glutamine biosynthesis III